Coenzymes and prosthetic groups in an organism or community that the file does not name
Subsystem of P3_A10 (Mvgnu/glyclact), a genome-scale metabolic model of an organism or community that the file does not name. It holds 3 reactions and 4 genes.
The model file names no subsystems; reactions are grouped by the subsystem or pathway that their identifiers have in BiGG, VMH, KEGG or MetaCyc, so a group may be only a fragment of its pathway.

- 5-amino-1-(5-phospho-D-ribosyl)imidazole + H2O => 4-Amino-5-hydroxymethyl-2-methylpyrimidine + Glycolaldehyde + 0.5 O2 + Phosphate in the cytosol. 4 amino 5 hydroxymethyl 2 methylpyrimidine synthetase, encoded by HBJIPAMK_02218 or HBJIPAMK_05010. MetaNetX MNXR95633.
- Dethiobiotin + 2 Sulfur => Biotin + Hydrogen sulfide in the cytosol. Biotin synthase (EC 2.8.1.6), encoded by HBJIPAMK_03666. MetaNetX MNXR138148.
- Fe2+ + Protoporphyrin => 2 H+ + Protoheme in the cytosol. Heme B synthesis reaction (EC 4.99.1.1), encoded by HBJIPAMK_01507. Rhea 22584, 22585; KEGG R00310; MetaNetX MNXR99471.

Genes: HBJIPAMK_02218, HBJIPAMK_05010, HBJIPAMK_03666, HBJIPAMK_01507